Pathway: Caprolactam degradation - Actinoplanes sp. OR16
KEGG pathway acte00930
Organism: Actinoplanes sp. OR16 (Prokaryotes > Bacteria > Actinomycetota > Actinoplanes)
Projected from a reference pathway through KEGG orthologs, so not all of it need apply to this organism.
Only part of this genome's gene assignments is listed here.
Class: Metabolism > Xenobiotics biodegradation and metabolism

[Reactions]
* epsilon-Caprolactone => 6-Hydroxyhexanoic acid. epsilon-Caprolactone + H2O <=> 6-Hydroxyhexanoic acid (R03751, EC 3.1.1.83). Catalysed by epsilon-lactone hydrolase: ACTI_51590.
* Adipate semialdehyde => Adipate. Adipate semialdehyde + NADP+ + H2O <=> Adipate + NADPH + H+ (R05099, EC 1.2.1.4). Catalysed by NADP-dependent aldehyde dehydrogenase: ACTI_84790.
* 5-Carboxy-2-pentenoyl-CoA => (3S)-3-Hydroxyadipyl-CoA. 5-Carboxy-2-pentenoyl-CoA + H2O <=> (3S)-3-Hydroxyadipyl-CoA (R06942, EC 4.2.1.17). Catalysed by enoyl-CoA hydratase: ACTI_11630; 3-hydroxyacyl-CoA dehydrogenase / enoyl-CoA hydratase / 3-hydroxybutyryl-CoA epimerase: ACTI_00670.
* (3S)-3-Hydroxyadipyl-CoA => 3-Oxoadipyl-CoA. (3S)-3-Hydroxyadipyl-CoA + NAD+ <=> 3-Oxoadipyl-CoA + NADH + H+ (R06941, EC 1.1.1.35). Catalysed by 3-hydroxyacyl-CoA dehydrogenase / enoyl-CoA hydratase / 3-hydroxybutyryl-CoA epimerase: ACTI_00670.
